Pathway: Sulfur metabolism - Streptococcus pneumoniae INV104 (serotype 1)
KEGG pathway sni00920
Organism: Streptococcus pneumoniae INV104 (serotype 1) (Prokaryotes > Bacteria > Bacilli > Streptococcus)
Derived from the reference map by orthology, which does not show that the pathway is active here.
Class: Metabolism > Energy metabolism

[Cysteine biosynthesis, serine => cysteine (module M00021, complete in this genome)]
1) L-Serine => O-Acetyl-L-serine. L-Serine + Acetyl-CoA <=> O-Acetyl-L-serine + CoA (R00586, EC 2.3.1.30). Catalysed by serine O-acetyltransferase: cysE (INV104_04910).
2) O-Acetyl-L-serine + Hydrogen sulfide => L-Cysteine. O-Acetyl-L-serine + Hydrogen sulfide <=> L-Cysteine + Acetate (R00897, EC 2.5.1.47). Catalysed by cysteine synthase: cysM (INV104_19110).

[Further reactions]
  3'-Phosphoadenylyl sulfate => Adenylyl sulfate. 3'-Phosphoadenylyl sulfate + H2O <=> Adenylyl sulfate + Orthophosphate (R00508, EC 3.1.3.7). Catalysed by bifunctional oligoribonuclease and PAP phosphatase NrnA: INV104_11200.
  O-Succinyl-L-homoserine + Hydrogen sulfide => Succinate + L-Homocysteine. O-Succinyl-L-homoserine + Hydrogen sulfide <=> L-Homocysteine + Succinate (R01288, EC 2.5.1.48). Catalysed by cystathionine gamma-synthase: INV104_12980.
  L-Homoserine => O-Succinyl-L-homoserine. Succinyl-CoA + L-Homoserine <=> CoA + O-Succinyl-L-homoserine (R01777, EC 2.3.1.46). Catalysed by homoserine O-succinyltransferase/O-acetyltransferase: metA (INV104_13480).

[Modules complete in this genome]
  Cysteine biosynthesis, serine => cysteine (M00021)
